One subsystem of RA8 (SystemsBioinformatics/pub-data), a genome-scale metabolic model of Pseudomonas putida KT2440: 3 reactions and 4 genes.

1. acetyl/propionyl-coa carboxylase alpha chain;acetyl-CoA carboxylase;acetyl CoA carboxytransferase;acetyl-CoA carboxyltransferase;Biotin carboxylase;acetyl-CoA carboxytransferase
   acetyl-CoA + a [BCCP dimer]-N6-carboxybiotinyl-L-lysine -> malonyl-CoA + a [BCCP dimer]-N6-biotinyl-L-lysine  (system)
   Genes: PP_1607 or PP_1996

2. malonyl CoA-acyl carrier protein transacylase;malonyl-CoA-ACP transacylase;malonyl-CoA:ACP transacylase;[acyl-carrier protein] S-malonyltransferase;[acp] S-malonyltransferase;malonyl CoA-acyl carrier protein transacylase, mitochondrial;malonyl-CoA:[acyl-carrier protein] S-malonyltransferase;[acyl-carrier-protein] S-malonyltransferase, EC 2.3.1.86, 2.3.1.85, 2.3.1.39
   Acyl carrier protein + malonyl-CoA -> CoA + Malonyl-acyl-carrierprotein-  (system)
   Genes: PP_1913

3. acetoacyl-[acp] synthase;beta-ketoacyl-[acyl-carrier-protein] synthase;beta-ketoacyl-ACP synthase;beta-ketoacyl-[acp] synthase, EC 2.3.1.180
   acetyl-CoA + Malonyl-acyl-carrierprotein- + H+ -> Acetoacetyl-ACP + CO2 + CoA  (system)
   Genes: PP_4379

Subsystem: fatty acid biosynthesis initiation I